A KEGG organism pathway
Organism: Ruegeria conchae (Prokaryotes > Bacteria > Alphaproteobacteria > Ruegeria) (part 2 of 2)
The steps and any description are KEGG's general ones. This genome's genes are matched to them by orthology.

Further reactions:
  Acetaldehyde <=> Acetate. Acetaldehyde + NAD+ + H2O <=> Acetate + NADH + H+ (R00710, EC 1.2.1.3). Catalysed by aldehyde dehydrogenase (NAD+): K3740_16430, K3740_16590, K3740_16910.
  Glycolaldehyde <=> Glycolate. Glycolaldehyde + NAD+ + H2O <=> Glycolate + NADH + H+ (R01333, EC 1.2.1.21). Catalysed by lactaldehyde dehydrogenase / glycolaldehyde dehydrogenase: K3740_04655.
  Glycolate <=> Glyoxylate. Glycolate + NADP+ <=> Glyoxylate + NADPH + H+ (R00465, EC 1.1.1.79). Catalysed by glyoxylate/hydroxypyruvate reductase: K3740_01890.
  Glycolate <=> Glyoxylate. Glycolate + Oxygen <=> Glyoxylate + Hydrogen peroxide (R00475, EC 1.1.3.15). Catalysed by glycolate dehydrogenase FAD-linked subunit: K3740_18910; glycolate dehydrogenase FAD-binding subunit: K3740_18915; glycolate dehydrogenase iron-sulfur subunit: glcF (K3740_18920).
  Glycolate <=> Glyoxylate. Glycolate + Acceptor <=> Glyoxylate + Reduced acceptor (R00476, EC 1.1.99.14). Catalysed by glycolate dehydrogenase FAD-linked subunit: K3740_18910; glycolate dehydrogenase FAD-binding subunit: K3740_18915; glycolate dehydrogenase iron-sulfur subunit: glcF.
  Glycolate <=> Glyoxylate. Glycolate + NAD+ <=> Glyoxylate + NADH + H+ (R00717, EC 1.1.1.26). Catalysed by glyoxylate reductase: K3740_12640.
  Fumarate + Acetoacetate <=> 4-Fumarylacetoacetate. Acetoacetate + Fumarate <=> 4-Fumarylacetoacetate + H2O (R01364, EC 3.7.1.2). Catalysed by fumarylacetoacetase: fahA (K3740_03685); fumarylacetoacetate (FAA) hydrolase: K3740_03110.
  (S)-Malate <=> Glyoxylate. (S)-Malate + CoA <=> Acetyl-CoA + H2O + Glyoxylate (R00472, EC 2.3.3.9). Catalysed by malate synthase: K3740_12200.
  Pyruvate <=> Phosphoenolpyruvate. ATP + Pyruvate <=> ADP + Phosphoenolpyruvate (R00200, EC 2.7.1.40). Catalysed by pyruvate kinase: pyk (K3740_00800).
  Phosphonoacetaldehyde <=> Phosphonoacetate. Phosphonoacetaldehyde + NAD+ + H2O <=> Phosphonoacetate + NADH + H+ (R04251, EC 1.2.1.-). Catalysed by phosphonoacetaldehyde dehydrogenase: phnY (K3740_22120).
  Pyruvate <=> Acetyl-CoA. Pyruvate + CoA + NAD+ <=> Acetyl-CoA + CO2 + NADH + H+ (R00209, EC 1.2.1.104). Catalysed by pyruvate dehydrogenase E1 component subunit alpha: pdhA (K3740_10420); pyruvate dehydrogenase E1 component subunit beta: K3740_10425; dihydrolipoyl dehydrogenase: lpdA (K3740_01420), lpdA (K3740_10340), lpdA (K3740_19395); pyruvate dehydrogenase E2 component (dihydrolipoyllysine-residue acetyltransferase): K3740_10435.
  Pyruvate + Succinate semialdehyde <=> 2,4-Dihydroxyhept-2-enedioate. Succinate semialdehyde + Pyruvate <=> 2,4-Dihydroxyhept-2-enedioate (R01647, EC 4.1.2.52). Catalysed by 4-hydroxy-2-oxoheptanedioate aldolase: K3740_22710.
  Succinate semialdehyde <=> Succinate. Succinate semialdehyde + NAD+ + H2O <=> Succinate + NADH + H+ (R00713, EC 1.2.1.16). Catalysed by succinate-semialdehyde dehydrogenase / glutarate-semialdehyde dehydrogenase: K3740_15020, K3740_17910.
  Succinate semialdehyde <=> Succinate. Succinate semialdehyde + NADP+ + H2O <=> Succinate + NADPH + H+ (R00714, EC 1.2.1.16, 1.2.1.79). Catalysed by succinate-semialdehyde dehydrogenase / glutarate-semialdehyde dehydrogenase: K3740_15020, K3740_17910.
  (S)-3-Hydroxybutanoyl-CoA <=> Acetoacetyl-CoA. (S)-3-Hydroxybutanoyl-CoA + NADP+ <=> Acetoacetyl-CoA + NADPH + H+ (R01976, EC 1.1.1.157). Catalysed by 3-hydroxybutyryl-CoA dehydrogenase: K3740_04180.
  3-Methyl-cis,cis-hexadienedioate <=> 3-Methylmuconolactone (R09229, EC 5.5.1.1). Catalysed by muconate cycloisomerase: K3740_22660.
  Oxaloacetate + Glycine <=> Glyoxylate + L-Aspartate. Glycine + Oxaloacetate <=> Glyoxylate + L-Aspartate (R00373, EC 2.6.1.35). Catalysed by glycine---oxaloacetate transaminase: K3740_13100.
  L-Glutamate <=> L-Glutamine. 2 L-Glutamate + NADP+ <=> L-Glutamine + 2-Oxoglutarate + NADPH + H+ (R00114, EC 1.4.1.13). Catalysed by glutamate synthase (NADPH) large chain: gltB; glutamate synthase (NADPH) small chain: K3740_18620.
  L-Glutamate <=> 2-Oxoglutarate. L-Glutamate + NAD+ + H2O <=> 2-Oxoglutarate + Ammonia + NADH + H+ (R00243, EC 1.4.1.3). Catalysed by glutamate dehydrogenase (NAD(P)+): K3740_11045.
  2-Oxoglutarate <=> Succinyl-CoA. 2-Oxoglutarate + CoA + NAD+ <=> Succinyl-CoA + CO2 + NADH + H+ (R08549, EC 1.2.1.105). Catalysed by 2-oxoglutarate dehydrogenase E1 component: K3740_01435; dihydrolipoyl dehydrogenase: lpdA; 2-oxoglutarate dehydrogenase E2 component (dihydrolipoamide succinyltransferase): odhB (K3740_01430).
  L-Glutamate <=> L-Glutamyl-tRNA(Glu). tRNA(Glu) + L-Glutamate + ATP <=> L-Glutamyl-tRNA(Glu) + Diphosphate + AMP (R05578, EC 6.1.1.17). Catalysed by glutamyl-tRNA synthetase: gltX (K3740_01970), gltX (K3740_09205).
  (S)-4-Amino-5-oxopentanoate <=> 5-Aminolevulinate. 5-Aminolevulinate <=> (S)-4-Amino-5-oxopentanoate (R02272, EC 5.4.3.8). Catalysed by glutamate-1-semialdehyde 2,1-aminomutase: K3740_13655.
  5-Aminolevulinate <=> Porphobilinogen. 2 5-Aminolevulinate <=> Porphobilinogen + 2 H2O (R00036, EC 4.2.1.24). Catalysed by porphobilinogen synthase: hemB (K3740_09450).
  Porphobilinogen <=> Hydroxymethylbilane. 4 Porphobilinogen + H2O <=> Hydroxymethylbilane + 4 Ammonia (R00084, EC 2.5.1.61). Catalysed by hydroxymethylbilane synthase: hemC (K3740_00905).
  Hydroxymethylbilane <=> Uroporphyrinogen III. Hydroxymethylbilane <=> Uroporphyrinogen III + H2O (R03165, EC 4.2.1.75). Catalysed by uroporphyrinogen-III synthase: K3740_17990.
  Uroporphyrinogen III <=> Precorrin 2. 2 S-Adenosyl-L-methionine + Uroporphyrinogen III <=> 2 S-Adenosyl-L-homocysteine + Precorrin 2 (R03194, EC 2.1.1.107). Catalysed by uroporphyrin-III C-methyltransferase: cobA (K3740_05740), cobA (K3740_17640).
  3-Phospho-D-glycerate <=> 3-Phosphonooxypyruvate. 3-Phospho-D-glycerate + NAD+ <=> 3-Phosphonooxypyruvate + NADH + H+ (R01513, EC 1.1.1.95). Catalysed by D-3-phosphoglycerate dehydrogenase / 2-oxoglutarate reductase: serA (K3740_16310).
  D-Ribose 5-phosphate <=> 5-Phospho-alpha-D-ribose 1-diphosphate. ATP + D-Ribose 5-phosphate <=> AMP + 5-Phospho-alpha-D-ribose 1-diphosphate (R01049, EC 2.7.6.1). Catalysed by ribose-phosphate pyrophosphokinase: K3740_13510.
  D-Lysine <=> 6-Amino-2-oxohexanoate. D-Lysine + 2-Oxo acid <=> 6-Amino-2-oxohexanoate + D-Amino acid (R02851, EC 2.6.1.21). Catalysed by D-alanine transaminase: K3740_00780.
  L-Serine <=> O-Acetyl-L-serine. L-Serine + Acetyl-CoA <=> O-Acetyl-L-serine + CoA (R00586, EC 2.3.1.30). Catalysed by serine O-acetyltransferase: cysE (K3740_10440).
  Hydrogen sulfide + O-Acetyl-L-serine <=> Acetate + L-Cysteine. O-Acetyl-L-serine + Hydrogen sulfide <=> L-Cysteine + Acetate (R00897, EC 2.5.1.47). Catalysed by cysteine synthase: K3740_07365.
  L-Serine <=> 5,10-Methylenetetrahydromethanopterin. L-Serine + 5,6,7,8-Tetrahydromethanopterin <=> 5,10-Methylenetetrahydromethanopterin + Glycine + H2O (R09099, EC 2.1.2.1). Catalysed by glycine hydroxymethyltransferase: K3740_05490, K3740_19390, K3740_20035.
  2-Phospho-D-glycerate <=> 3-Phospho-D-glycerate (R01518, EC 5.4.2.12). Catalysed by 2,3-bisphosphoglycerate-independent phosphoglycerate mutase: gpmI (K3740_21885).
  alpha-D-Glucose 6-phosphate <=> beta-D-Fructose 6-phosphate (R02740, EC 5.3.1.9). Catalysed by glucose-6-phosphate isomerase: pgi.
  Homogentisate <=> 4-Maleylacetoacetate. Homogentisate + Oxygen <=> 4-Maleylacetoacetate (R02519, EC 1.13.11.5). Catalysed by homogentisate 1,2-dioxygenase: hmgA (K3740_03695).
  4-Maleylacetoacetate <=> 4-Fumarylacetoacetate (R03181, EC 5.2.1.2). Catalysed by maleylacetoacetate isomerase: maiA (K3740_03655).
  Benzene-1,2,4-triol <=> 2-Maleylacetate. Benzene-1,2,4-triol + Oxygen <=> 2-Maleylacetate (R03891, EC 1.13.11.37). Catalysed by hydroxyquinol 1,2-dioxygenase: K3740_03045.
  Benzene-1,2,4-triol <=> 3-Hydroxy-cis,cis-muconate. Benzene-1,2,4-triol + Oxygen <=> 3-Hydroxy-cis,cis-muconate (R04061, EC 1.13.11.37). Catalysed by hydroxyquinol 1,2-dioxygenase: K3740_03045.
  3-Fumarylpyruvate <=> Fumarate + Pyruvate. 3-Fumarylpyruvate + H2O <=> Fumarate + Pyruvate (R01085, EC 3.7.1.20). Catalysed by fumarylpyruvate hydrolase: K3740_03950.
  Formate <=> CO2. Formate + NAD+ <=> H+ + CO2 + NADH (R00519, EC 1.17.1.9). Catalysed by formate dehydrogenase major subunit: K3740_06990, fdhF (K3740_14390); formate dehydrogenase iron-sulfur subunit: fdh3B (K3740_06985); formate dehydrogenase subunit gamma: K3740_06980; formate dehydrogenase beta subunit: K3740_14395.
  6-Hydroxynicotinate <=> 6-Oxo-1,4,5,6-tetrahydronicotinate. 6-Hydroxynicotinate + Reduced ferredoxin <=> 6-Oxo-1,4,5,6-tetrahydronicotinate + Oxidized ferredoxin (R03164, EC 1.3.7.1). Catalysed by 6-hydroxynicotinate reductase: K3740_05010.
  6-Oxo-1,4,5,6-tetrahydronicotinate <=> 2-Formylglutarate. 6-Oxo-1,4,5,6-tetrahydronicotinate + 2 H2O <=> 2-Formylglutarate + Ammonia (R07984, EC 3.5.2.18). Catalysed by enamidase: K3740_05035.
  S-(Hydroxymethyl)glutathione <=> S-Formylglutathione. S-(Hydroxymethyl)glutathione + NAD+ <=> S-Formylglutathione + NADH + H+ (R06983, EC 1.1.1.284). Catalysed by S-(hydroxymethyl)glutathione dehydrogenase / alcohol dehydrogenase: K3740_14615, K3740_17105.
  S-Formylglutathione <=> Formate. S-Formylglutathione + H2O <=> Formate + Glutathione (R00527, EC 3.1.2.12). Catalysed by S-formylglutathione hydrolase: fghA (K3740_21960).
  Methylamine <=> N-Methyl-L-glutamate. Methylamine + L-Glutamate <=> Ammonia + N-Methyl-L-glutamate (R01586, EC 2.1.1.21). Catalysed by methylamine---glutamate N-methyltransferase subunit A: K3740_20090; methylamine---glutamate N-methyltransferase subunit B: K3740_20095; methylamine---glutamate N-methyltransferase subunit C: K3740_20100.
  N-Methyl-L-glutamate <=> Formaldehyde. N-Methyl-L-glutamate + Acceptor + H2O <=> L-Glutamate + Formaldehyde + Reduced acceptor (R00609, EC 1.5.99.5). Catalysed by methylglutamate dehydrogenase subunit A: K3740_21420; methylglutamate dehydrogenase subunit B: K3740_21415; methylglutamate dehydrogenase subunit C: K3740_21410.
  2-Dehydro-3-deoxy-D-gluconate <=> (4S)-4,6-Dihydroxy-2,5-dioxohexanoate. 2-Dehydro-3-deoxy-D-gluconate + NAD+ <=> (4S)-4,6-Dihydroxy-2,5-dioxohexanoate + NADH + H+ (R01542, EC 1.1.1.127). Catalysed by 2-dehydro-3-deoxy-D-gluconate 5-dehydrogenase: K3740_04690.
  L-Aspartate 4-semialdehyde <=> (2S,4S)-4-Hydroxy-2,3,4,5-tetrahydrodipicolinate. L-Aspartate 4-semialdehyde + Pyruvate <=> (2S,4S)-4-Hydroxy-2,3,4,5-tetrahydrodipicolinate + H2O (R10147, EC 4.3.3.7). Catalysed by 4-hydroxy-tetrahydrodipicolinate synthase: K3740_09980, K3740_15035, dapA (K3740_15670).
  5-Hydroxyectoine <=> (2S,3S)-2-Acetamido-3-hydroxy-4-aminobutyrate. 5-Hydroxyectoine + H2O <=> (2S,3S)-2-Acetamido-3-hydroxy-4-aminobutyrate (R13638, EC 3.5.4.44). Catalysed by ectoine hydrolase: K3740_11545.
  2-Oxohept-3-enedioate <=> 2,4-Dihydroxyhept-2-enedioate. 2-Oxohept-3-enedioate + H2O <=> 2,4-Dihydroxyhept-2-enedioate (R04132, EC 4.2.1.-). Catalysed by 2-oxo-hept-3-ene-1,7-dioate hydratase: hpaH (K3740_22705).
  3-Hydroxypimeloyl-CoA <=> 3-Oxopimeloyl-CoA. 3-Hydroxypimeloyl-CoA + NAD+ <=> 3-Oxopimeloyl-CoA + NADH + H+ (R05305, EC 1.1.1.35). Catalysed by 3-hydroxyacyl-CoA dehydrogenase / enoyl-CoA hydratase / 3-hydroxybutyryl-CoA epimerase: K3740_05565; 3-hydroxyacyl-CoA dehydrogenase: K3740_14860.
  Dimethylamine <=> Methylamine. Dimethylamine + H2O + Electron-transferring flavoprotein <=> Methylamine + Formaldehyde + Reduced electron-transferring flavoprotein (R01588, EC 1.5.8.1). Catalysed by dimethylamine/trimethylamine dehydrogenase: K3740_03325.
  Trimethylamine <=> Dimethylamine. Trimethylamine + H2O + Electron-transferring flavoprotein <=> Dimethylamine + Formaldehyde + Reduced electron-transferring flavoprotein (R02511, EC 1.5.8.2). Catalysed by dimethylamine/trimethylamine dehydrogenase: K3740_03325.
  Xanthine <=> Urate. Xanthine + NAD+ + H2O <=> Urate + NADH + H+ (R02103, EC 1.17.1.4). Catalysed by xanthine dehydrogenase FAD-binding subunit: K3740_15235; xanthine dehydrogenase small subunit: xdhA (K3740_12560); xanthine dehydrogenase large subunit: xdhB (K3740_12565).
  5-Hydroxyisourate <=> 5-Hydroxy-2-oxo-4-ureido-2,5-dihydro-1H-imidazole-5-carboxylate. 5-Hydroxyisourate + H2O <=> 5-Hydroxy-2-oxo-4-ureido-2,5-dihydro-1H-imidazole-5-carboxylate (R06601, EC 3.5.2.17). Catalysed by 5-hydroxyisourate hydrolase: uraH (K3740_14365).
  (S)-Allantoin <=> Allantoate. (S)-Allantoin + H2O <=> Allantoate (R02425, EC 3.5.2.5). Catalysed by allantoinase: puuE (K3740_14360).
  Urea <=> HCO3- + Ammonia. Urea + 2 H2O <=> HCO3- + 2 Ammonia (R13420, EC 3.5.1.5). Catalysed by urease subunit alpha: ureC (K3740_03245); urease subunit beta: K3740_03250; urease subunit gamma: K3740_03260.
  Ammonia <=> L-Glutamine. ATP + L-Glutamate + Ammonia <=> ADP + Orthophosphate + L-Glutamine (R00253, EC 6.3.1.2). Catalysed by glutamine synthetase: K3740_03165, K3740_06200, K3740_06210, K3740_09615, glnA (K3740_10615), K3740_19715, glnT (K3740_20105).
  (S)-Ureidoglycine <=> (S)-Ureidoglycolate. (S)-Ureidoglycine + H2O <=> (S)-Ureidoglycolate + Ammonia (R05554, EC 3.5.3.26). Catalysed by (S)-ureidoglycine aminohydrolase: K3740_14335.
  Acrylic acid <=> Acrylamide. Acrylic acid + Ammonia <=> Acrylamide + H2O (R05551, EC 3.5.1.4). Catalysed by amidase: K3740_03145, K3740_05500, K3740_10270.
  Acrylamide <=> Acrylonitrile. Acrylamide <=> Acrylonitrile + H2O (R05379, EC 4.2.1.84). Catalysed by nitrile hydratase subunit alpha: nthA (K3740_06275); nitrile hydratase subunit beta: nthB (K3740_06280).
  3'-Phosphoadenylyl sulfate <=> Adenylyl sulfate. 3'-Phosphoadenylyl sulfate + H2O <=> Adenylyl sulfate + Orthophosphate (R00508, EC 3.1.3.7). Catalysed by 3'(2'), 5'-bisphosphate nucleotidase: cysQ (K3740_18410).
  Sulfite <=> Sulfate. Sulfite + Quinone + H2O <=> Sulfate + Hydroquinone (R11487, EC 1.8.5.6). Catalysed by sulfite dehydrogenase (quinone) subunit SoeA: K3740_15655; sulfite dehydrogenase (quinone) subunit SoeB: K3740_15660; sulfite dehydrogenase (quinone) subunit SoeC: K3740_15665.
  O-Succinyl-L-homoserine + Hydrogen sulfide <=> L-Homocysteine + Succinate (R01288, EC 2.5.1.-). Catalysed by O-succinylhomoserine sulfhydrylase: metZ (K3740_06435).
  Methanethiol <=> Hydrogen sulfide. Methanethiol + Oxygen + H2O <=> Hydrogen sulfide + Formaldehyde + Hydrogen peroxide (R01851, EC 1.8.3.4). Catalysed by methanethiol oxidase: K3740_04575, K3740_12805.
  Thiosulfate <=> Sulfite. Thiosulfate + Cyanide ion <=> Sulfite + Thiocyanate (R01931, EC 2.8.1.1). Catalysed by thiosulfate/3-mercaptopyruvate sulfurtransferase: sseA (K3740_18805).
  2-Dehydro-3-deoxy-L-galactonate <=> (4S)-4,6-Dihydroxy-2,5-dioxohexanoate. 2-Dehydro-3-deoxy-L-galactonate + NAD+ <=> (4S)-4,6-Dihydroxy-2,5-dioxohexanoate + NADH + H+ (R11035, EC 1.1.1.389). Catalysed by 2-dehydro-3-deoxy-L-galactonate 5-dehydrogenase: K3740_04685.
  D-Glucose 1-phosphate <=> UDP-glucose. UTP + D-Glucose 1-phosphate <=> Diphosphate + UDP-glucose (R00289, EC 2.7.7.9). Catalysed by UTP--glucose-1-phosphate uridylyltransferase: galU (K3740_22270).
  UDP-glucose <=> UDP-glucuronate. UDP-glucose + H2O + 2 NAD+ <=> UDP-glucuronate + 2 NADH + 2 H+ (R00286, EC 1.1.1.22). Catalysed by UDPglucose 6-dehydrogenase: K3740_22630.
  O-Phospho-L-serine <=> L-Serine. O-Phospho-L-serine + H2O <=> L-Serine + Orthophosphate (R00582, EC 3.1.3.3). Catalysed by phosphoserine phosphatase: serB (K3740_16265).
  Ethanol <=> Acetaldehyde. Ethanol + NAD+ <=> Acetaldehyde + NADH + H+ (R00754, EC 1.1.1.1). Catalysed by S-(hydroxymethyl)glutathione dehydrogenase / alcohol dehydrogenase: K3740_14615, K3740_17105.
  D-Fructose 1-phosphate <=> Glycerone phosphate. D-Fructose 1-phosphate <=> Glycerone phosphate + D-Glyceraldehyde (R02568, EC 4.1.2.13). Catalysed by fructose-bisphosphate aldolase, class I: K3740_07985; fructose-bisphosphate aldolase, class II: K3740_17200.
  D-Glucose 1-phosphate <=> alpha-D-Glucose 6-phosphate (R00959, EC 5.4.2.2). Catalysed by phosphomannomutase / phosphoglucomutase: K3740_13175.
  myo-Inositol <=> 2,4,6/3,5-Pentahydroxycyclohexanone. myo-Inositol + NAD+ <=> 2,4,6/3,5-Pentahydroxycyclohexanone + NADH + H+ (R01183, EC 1.1.1.18). Catalysed by myo-inositol 2-dehydrogenase / D-chiro-inositol 1-dehydrogenase: iolG (K3740_17205).
  2,4,6/3,5-Pentahydroxycyclohexanone <=> 3D-3,5/4-Trihydroxycyclohexane-1,2-dione. 2,4,6/3,5-Pentahydroxycyclohexanone <=> 3D-3,5/4-Trihydroxycyclohexane-1,2-dione + H2O (R02782, EC 4.2.1.44). Catalysed by inosose dehydratase: K3740_17170.
  3D-3,5/4-Trihydroxycyclohexane-1,2-dione <=> 5-Deoxy-D-glucuronate. 3D-3,5/4-Trihydroxycyclohexane-1,2-dione + H2O <=> 5-Deoxy-D-glucuronate (R08603, EC 3.7.1.22). Catalysed by 3D-(3,5/4)-trihydroxycyclohexane-1,2-dione acylhydrolase (decyclizing): iolD (K3740_17180).
  5-Deoxy-D-glucuronate <=> 2-Deoxy-5-keto-D-gluconic acid (R08503, EC 5.3.1.30). Catalysed by 5-deoxy-glucuronate isomerase: K3740_17195.
  2-Deoxy-5-keto-D-gluconic acid <=> 2-Deoxy-5-keto-D-gluconic acid 6-phosphate. 2-Deoxy-5-keto-D-gluconic acid + ATP <=> 2-Deoxy-5-keto-D-gluconic acid 6-phosphate + ADP (R05661, EC 2.7.1.92). Catalysed by 5-dehydro-2-deoxygluconokinase: iolC (K3740_17190).
  D-Glucuronate <=> D-Fructuronate (R01482, EC 5.3.1.12). Catalysed by glucuronate isomerase: uxaC.
  Pyridoxamine <=> Pyridoxal. Pyridoxamine + H2O + Oxygen <=> Pyridoxal + Ammonia + Hydrogen peroxide (R01710, EC 1.4.3.5). Catalysed by pyridoxamine 5'-phosphate oxidase: pdxH (K3740_09135).
  Pyridoxine <=> Pyridoxal. Pyridoxine + Oxygen <=> Pyridoxal + Hydrogen peroxide (R01711, EC 1.4.3.5). Catalysed by pyridoxamine 5'-phosphate oxidase: pdxH.
  O-Phospho-L-homoserine <=> L-Threonine. O-Phospho-L-homoserine + H2O <=> L-Threonine + Orthophosphate (R01466, EC 4.2.3.1). Catalysed by threonine synthase: thrC (K3740_13980).
  L-Threonine <=> Glycine. L-Threonine <=> Glycine + Acetaldehyde (R00751, EC 4.1.2.48). Catalysed by threonine aldolase: K3740_13500.
  L-Homoserine <=> L-Aspartate 4-semialdehyde. L-Homoserine + NAD+ <=> L-Aspartate 4-semialdehyde + NADH + H+ (R01773, EC 1.1.1.3). Catalysed by homoserine dehydrogenase: K3740_11085.
  L-Homoserine <=> L-Aspartate 4-semialdehyde. L-Homoserine + NADP+ <=> L-Aspartate 4-semialdehyde + NADPH + H+ (R01775, EC 1.1.1.3). Catalysed by homoserine dehydrogenase: K3740_11085.
  L-Homoserine <=> O-Succinyl-L-homoserine. Succinyl-CoA + L-Homoserine <=> CoA + O-Succinyl-L-homoserine (R01777, EC 2.3.1.46). Catalysed by homoserine O-acetyltransferase/O-succinyltransferase: K3740_09610; homoserine O-succinyltransferase/O-acetyltransferase: metA (K3740_07440).
  L-Rhamnose <=> L-Rhamnulose (R02437, EC 5.3.1.14). Catalysed by L-rhamnose isomerase: K3740_20185.
  (S)-Lactaldehyde <=> (S)-Lactate. (S)-Lactaldehyde + NAD+ + H2O <=> (S)-Lactate + NADH + H+ (R01446, EC 1.2.1.22). Catalysed by lactaldehyde dehydrogenase / glycolaldehyde dehydrogenase: K3740_04655.
  D-Mannonate <=> D-Fructuronate. D-Mannonate + NAD+ <=> D-Fructuronate + NADH + H+ (R02454, EC 1.1.1.57). Catalysed by fructuronate reductase: K3740_04735.
  Trimethylamine N-oxide <=> Dimethylamine. Trimethylamine N-oxide <=> Dimethylamine + Formaldehyde (R02512, EC 4.1.2.32). Catalysed by trimethylamine-oxide aldolase: K3740_20170.
  N-Succinyl-LL-2,6-diaminoheptanedioate <=> LL-2,6-Diaminoheptanedioate. N-Succinyl-LL-2,6-diaminoheptanedioate + H2O <=> Succinate + LL-2,6-Diaminoheptanedioate (R02734, EC 3.5.1.18). Catalysed by succinyl-diaminopimelate desuccinylase: dapE (K3740_16135).
  LL-2,6-Diaminoheptanedioate <=> meso-2,6-Diaminoheptanedioate (R02735, EC 5.1.1.7). Catalysed by diaminopimelate epimerase: dapF (K3740_17420).
  meso-2,6-Diaminoheptanedioate <=> L-Lysine. meso-2,6-Diaminoheptanedioate <=> L-Lysine + CO2 (R00451, EC 4.1.1.20). Catalysed by diaminopimelate decarboxylase: lysA (K3740_01375).
  2-Carboxy-2,5-dihydro-5-oxofuran-2-acetate <=> 2-Oxo-2,3-dihydrofuran-5-acetate. 2-Carboxy-2,5-dihydro-5-oxofuran-2-acetate <=> 2-Oxo-2,3-dihydrofuran-5-acetate + CO2 (R03470, EC 4.1.1.44). Catalysed by 4-carboxymuconolactone decarboxylase: K3740_11930, K3740_13690.
  3-Hydroxy-3-(4-methylpent-3-en-1-yl)glutaryl-CoA <=> 7-Methyl-3-oxo-6-octenoyl-CoA. 3-Hydroxy-3-(4-methylpent-3-en-1-yl)glutaryl-CoA <=> 7-Methyl-3-oxo-6-octenoyl-CoA + Acetate (R08090, EC 4.1.3.4). Catalysed by hydroxymethylglutaryl-CoA lyase: K3740_12020.
  (2E)-5-Methylhexa-2,4-dienoyl-CoA <=> 3-Hydroxy-5-methylhex-4-enoyl-CoA. (2E)-5-Methylhexa-2,4-dienoyl-CoA + H2O <=> 3-Hydroxy-5-methylhex-4-enoyl-CoA (R08093, EC 4.2.1.17). Catalysed by 3-hydroxyacyl-CoA dehydrogenase / enoyl-CoA hydratase / 3-hydroxybutyryl-CoA epimerase: K3740_05565.
  3-Hydroxy-5-methylhex-4-enoyl-CoA <=> 5-Methyl-3-oxo-4-hexenoyl-CoA. 3-Hydroxy-5-methylhex-4-enoyl-CoA + NAD+ <=> 5-Methyl-3-oxo-4-hexenoyl-CoA + NADH + H+ (R08094, EC 1.1.1.35). Catalysed by 3-hydroxyacyl-CoA dehydrogenase / enoyl-CoA hydratase / 3-hydroxybutyryl-CoA epimerase: K3740_05565.
  O-Phospho-L-serine <=> 3-Phosphonooxypyruvate. O-Phospho-L-serine + 2-Oxoglutarate <=> 3-Phosphonooxypyruvate + L-Glutamate (R04173, EC 2.6.1.52). Catalysed by phosphoserine aminotransferase: K3740_16315.
  2,3,4,5-Tetrahydrodipicolinate <=> (2S,4S)-4-Hydroxy-2,3,4,5-tetrahydrodipicolinate. 2,3,4,5-Tetrahydrodipicolinate + NAD+ + H2O <=> (2S,4S)-4-Hydroxy-2,3,4,5-tetrahydrodipicolinate + NADH + H+ (R04198, EC 1.17.1.8). Catalysed by 4-hydroxy-tetrahydrodipicolinate reductase: dapB (K3740_16510).
  2,3,4,5-Tetrahydrodipicolinate <=> (2S,4S)-4-Hydroxy-2,3,4,5-tetrahydrodipicolinate. 2,3,4,5-Tetrahydrodipicolinate + NADP+ + H2O <=> (2S,4S)-4-Hydroxy-2,3,4,5-tetrahydrodipicolinate + NADPH + H+ (R04199, EC 1.17.1.8). Catalysed by 4-hydroxy-tetrahydrodipicolinate reductase: dapB.
  3-Chloro-cis,cis-muconate <=> Protoanemonin. 3-Chloro-cis,cis-muconate <=> Protoanemonin + Hydrochloric acid + CO2 (R05390, EC 5.5.1.1). Catalysed by muconate cycloisomerase: K3740_22660.
  2,3,4,5-Tetrahydrodipicolinate <=> N-Succinyl-2-L-amino-6-oxoheptanedioate. Succinyl-CoA + 2,3,4,5-Tetrahydrodipicolinate + H2O <=> CoA + N-Succinyl-2-L-amino-6-oxoheptanedioate (R04365, EC 2.3.1.117). Catalysed by 2,3,4,5-tetrahydropyridine-2,6-dicarboxylate N-succinyltransferase: dapD (K3740_16165).
  N-Succinyl-LL-2,6-diaminoheptanedioate <=> N-Succinyl-2-L-amino-6-oxoheptanedioate. N-Succinyl-LL-2,6-diaminoheptanedioate + 2-Oxoglutarate <=> N-Succinyl-2-L-amino-6-oxoheptanedioate + L-Glutamate (R04475, EC 2.6.1.17). Catalysed by acetylornithine/N-succinyldiaminopimelate aminotransferase: K3740_13785.
  1,2-Dichloroethane <=> 2-Chloroethanol. 1,2-Dichloroethane + H2O <=> 2-Chloroethanol + Hydrochloric acid (R05284, EC 3.8.1.5). Catalysed by haloalkane dehalogenase: K3740_02905, K3740_03065.
  Chloroacetaldehyde <=> Chloroacetic acid. Chloroacetaldehyde + NAD+ + H2O <=> Chloroacetic acid + NADH + H+ (R05286, EC 1.2.1.3). Catalysed by aldehyde dehydrogenase (NAD+): K3740_16430, K3740_16590, K3740_16910.
  Chloroacetic acid <=> Glycolate. Chloroacetic acid + H2O <=> Glycolate + Hydrochloric acid (R05287, EC 3.8.1.2, 3.8.1.3). Catalysed by 2-haloacid dehalogenase: K3740_14590; haloacetate dehalogenase: K3740_00250, K3740_21705.
  4-Methylmuconolactone <=> 3-Methyl-cis,cis-hexadienedioate (R05300, EC 5.5.1.1). Catalysed by muconate cycloisomerase: K3740_22660.
  trans-1,3-Dichloropropene <=> trans-3-Chloro-2-propene-1-ol. trans-1,3-Dichloropropene + H2O <=> trans-3-Chloro-2-propene-1-ol + Hydrochloric acid (R05367, EC 3.8.1.5). Catalysed by haloalkane dehalogenase: K3740_02905, K3740_03065.
  trans-3-Chloro-2-propene-1-ol <=> trans-3-Chloroallyl aldehyde. trans-3-Chloro-2-propene-1-ol + NAD+ <=> trans-3-Chloroallyl aldehyde + NADH + H+ (R05233, EC 1.1.1.1). Catalysed by S-(hydroxymethyl)glutathione dehydrogenase / alcohol dehydrogenase: K3740_14615, K3740_17105.
  trans-3-Chloroallyl aldehyde <=> trans-3-Chloroacrylic acid. trans-3-Chloroallyl aldehyde + H2O <=> trans-3-Chloroacrylic acid + 2 H+ (R05237, EC 1.2.1.3). Catalysed by aldehyde dehydrogenase (NAD+): K3740_16430, K3740_16590, K3740_16910.
  cis-1,3-Dichloropropene <=> cis-3-Chloro-2-propene-1-ol. cis-1,3-Dichloropropene + H2O <=> cis-3-Chloro-2-propene-1-ol + Hydrochloric acid (R05368, EC 3.8.1.5). Catalysed by haloalkane dehalogenase: K3740_02905, K3740_03065.
  cis-3-Chloro-2-propene-1-ol <=> cis-3-Chloroallyl aldehyde. cis-3-Chloro-2-propene-1-ol + NAD+ <=> cis-3-Chloroallyl aldehyde + NADH + H+ (R05234, EC 1.1.1.1). Catalysed by S-(hydroxymethyl)glutathione dehydrogenase / alcohol dehydrogenase: K3740_14615, K3740_17105.
  cis-3-Chloroallyl aldehyde <=> cis-3-Chloroacrylic acid. cis-3-Chloroallyl aldehyde + H2O <=> cis-3-Chloroacrylic acid + 2 H+ (R05238, EC 1.2.1.3). Catalysed by aldehyde dehydrogenase (NAD+): K3740_16430, K3740_16590, K3740_16910.
  1,3,4,6-Tetrachloro-1,4-cyclohexadiene <=> 2,4,5-Trichloro-2,5-cyclohexadiene-1-ol. 1,3,4,6-Tetrachloro-1,4-cyclohexadiene + H2O <=> 2,4,5-Trichloro-2,5-cyclohexadiene-1-ol + Hydrochloric acid (R05369, EC 3.8.1.5). Catalysed by haloalkane dehalogenase: K3740_02905, K3740_03065.
  2,4,5-Trichloro-2,5-cyclohexadiene-1-ol <=> 2,5-Dichloro-2,5-cyclohexadiene-1,4-diol. 2,4,5-Trichloro-2,5-cyclohexadiene-1-ol + H2O <=> 2,5-Dichloro-2,5-cyclohexadiene-1,4-diol + Hydrochloric acid (R05370, EC 3.8.1.5). Catalysed by haloalkane dehalogenase: K3740_02905, K3740_03065.
  Fluorene <=> Fluoren-9-ol. Fluorene + Oxygen + NADH + H+ <=> Fluoren-9-ol + NAD+ + H2O (R05422, EC 1.14.12.12, 1.14.12.-). Catalysed by naphthalene 1,2-dioxygenase ferredoxin component: K3740_22565.
  Fluorene <=> (+)-(3S,4R)-cis-3,4-Dihydroxy-3,4-dihydrofluorene. Fluorene + Oxygen + NADH + H+ <=> (+)-(3S,4R)-cis-3,4-Dihydroxy-3,4-dihydrofluorene + NAD+ (R05423, EC 1.14.12.12). Catalysed by naphthalene 1,2-dioxygenase ferredoxin component: K3740_22565.
  Ethylbenzene <=> Styrene. Ethylbenzene <=> Styrene + 2 H+ (R05424, EC 1.14.12.12). Catalysed by naphthalene 1,2-dioxygenase ferredoxin component: K3740_22565.
  Ethylbenzene <=> (S)-1-Phenylethanol. Ethylbenzene + Oxygen + NADH + H+ <=> (S)-1-Phenylethanol + NAD+ + H2O (R05425, EC 1.14.12.12). Catalysed by naphthalene 1,2-dioxygenase ferredoxin component: K3740_22565.
  Acetophenone <=> 2-Hydroxyacetophenone. 2 Acetophenone + Oxygen <=> 2 2-Hydroxyacetophenone (R05427, EC 1.14.12.12). Catalysed by naphthalene 1,2-dioxygenase ferredoxin component: K3740_22565.
  (S)-1-Phenylethanol <=> Acetophenone. (S)-1-Phenylethanol + Oxygen + NADH + H+ <=> Acetophenone + NAD+ + 2 H2O (R05426, EC 1.14.12.12). Catalysed by naphthalene 1,2-dioxygenase ferredoxin component: K3740_22565.
  3-(3-Hydroxyphenyl)propanoic acid <=> 3-(2,3-Dihydroxyphenyl)propanoate. 3-(3-Hydroxyphenyl)propanoic acid + Oxygen + NADH + H+ <=> 3-(2,3-Dihydroxyphenyl)propanoate + H2O + NAD+ (R06786, EC 1.14.13.127). Catalysed by 3-(3-hydroxy-phenyl)propionate hydroxylase: K3740_03105, K3740_03670.
  Phenylpropanoate <=> cis-3-(Carboxy-ethyl)-3,5-cyclo-hexadiene-1,2-diol. Phenylpropanoate + Oxygen + NADH + H+ <=> cis-3-(Carboxy-ethyl)-3,5-cyclo-hexadiene-1,2-diol + NAD+ (R06782, EC 1.14.12.19). Catalysed by 3-phenylpropionate/trans-cinnamate dioxygenase ferredoxin reductase component: K3740_16735.
  D-Mannonate <=> 2-Dehydro-3-deoxy-D-gluconate. D-Mannonate <=> 2-Dehydro-3-deoxy-D-gluconate + H2O (R05606, EC 4.2.1.8). Catalysed by mannonate dehydratase: uxuA (K3740_04710).
  1-Methylnaphthalene <=> cis-1,2-Dihydroxy-1,2-dihydro-8-methylnaphthalene. 1-Methylnaphthalene + Oxygen + NADH + H+ <=> cis-1,2-Dihydroxy-1,2-dihydro-8-methylnaphthalene + NAD+ (R06909, EC 1.14.12.12). Catalysed by naphthalene 1,2-dioxygenase ferredoxin component: K3740_22565.
  1-Hydroxymethylnaphthalene <=> 1-Naphthaldehyde. 1-Hydroxymethylnaphthalene + NAD+ <=> 1-Naphthaldehyde + NADH + H+ (R06917, EC 1.1.1.1). Catalysed by S-(hydroxymethyl)glutathione dehydrogenase / alcohol dehydrogenase: K3740_14615, K3740_17105.
  (2-Naphthyl)methanol <=> 2-Naphthaldehyde. (2-Naphthyl)methanol + NAD+ <=> 2-Naphthaldehyde + NADH + H+ (R06927, EC 1.1.1.1). Catalysed by S-(hydroxymethyl)glutathione dehydrogenase / alcohol dehydrogenase: K3740_14615, K3740_17105.
  (2-Naphthyl)methanol <=> cis-1,2-Dihydroxy-1,2-dihydro-7-hydroxymethylnaphthalene. (2-Naphthyl)methanol + Oxygen + NADH + H+ <=> cis-1,2-Dihydroxy-1,2-dihydro-7-hydroxymethylnaphthalene + NAD+ (R06930, EC 1.14.12.12). Catalysed by naphthalene 1,2-dioxygenase ferredoxin component: K3740_22565.
  2-Methylnaphthalene <=> cis-1,2-Dihydroxy-1,2-dihydro-7-methylnaphthalene. 2-Methylnaphthalene + Oxygen + NADH + H+ <=> cis-1,2-Dihydroxy-1,2-dihydro-7-methylnaphthalene + NAD+ (R06937, EC 1.14.12.12). Catalysed by naphthalene 1,2-dioxygenase ferredoxin component: K3740_22565.
  Phenylacetonitrile <=> 2-Phenylacetamide. Phenylacetonitrile + H2O <=> 2-Phenylacetamide (R07854, EC 4.2.1.84). Catalysed by nitrile hydratase subunit alpha: nthA; nitrile hydratase subunit beta: nthB.
  2-Phenylacetamide <=> Phenylacetic acid. 2-Phenylacetamide + H2O <=> Phenylacetic acid + Ammonia (R02540, EC 3.5.1.4). Catalysed by amidase: K3740_03145, K3740_05500, K3740_10270.
  beta-1,2,3,4,5,6-Hexachlorocyclohexane <=> beta-2,3,4,5,6-Pentachlorocyclohexanol. beta-1,2,3,4,5,6-Hexachlorocyclohexane + H2O <=> beta-2,3,4,5,6-Pentachlorocyclohexanol + Hydrochloric acid (R07669, EC 3.8.1.5). Catalysed by haloalkane dehalogenase: K3740_02905, K3740_03065.
  beta-2,3,4,5,6-Pentachlorocyclohexanol <=> beta-2,3,5,6-Tetrachloro-1,4-cyclohexanediol. beta-2,3,4,5,6-Pentachlorocyclohexanol + H2O <=> beta-2,3,5,6-Tetrachloro-1,4-cyclohexanediol + Hydrochloric acid (R07670, EC 3.8.1.5). Catalysed by haloalkane dehalogenase: K3740_02905, K3740_03065.
  Anthracene <=> Anthracene-cis-1,2-dihydrodiol. Anthracene + Oxygen + NADH + H+ <=> Anthracene-cis-1,2-dihydrodiol + NAD+ (R07704, EC 1.14.12.12). Catalysed by naphthalene 1,2-dioxygenase ferredoxin component: K3740_22565.
  Nitrobenzene <=> Catechol. Nitrobenzene + Oxygen + NADH + H+ <=> Catechol + Nitrite + NAD+ (R07706, EC 1.14.12.23). Catalysed by naphthalene 1,2-dioxygenase ferredoxin component: K3740_22565.
  Bromoxynil <=> 3,5-Dibromo-4-hydroxybenzamide. Bromoxynil + H2O <=> 3,5-Dibromo-4-hydroxybenzamide (R07780, EC 4.2.1.84). Catalysed by nitrile hydratase subunit alpha: nthA; nitrile hydratase subunit beta: nthB.
  Benzonitrile <=> Benzamide. Benzonitrile + H2O <=> Benzamide (R05596, EC 4.2.1.84). Catalysed by nitrile hydratase subunit alpha: nthA; nitrile hydratase subunit beta: nthB.
  Benzamide <=> Benzoate. Benzamide + H2O <=> Benzoate + Ammonia (R05590, EC 3.5.1.4). Catalysed by amidase: K3740_03145, K3740_05500, K3740_10270.
  3-Fluoro-cis,cis-muconate <=> 4-Fluoromuconolactone (R08116, EC 5.5.1.1). Catalysed by muconate cycloisomerase: K3740_22660.
  2-Dehydro-3-deoxy-L-fuconate <=> 2,4-Diketo-3-deoxy-L-fuconate. 2-Dehydro-3-deoxy-L-fuconate + NAD+ <=> 2,4-Diketo-3-deoxy-L-fuconate + NADH + H+ (R10690, EC 1.1.1.434). Catalysed by 2-dehydro-3-deoxy-L-fuconate 4-dehydrogenase: K3740_04805.
  Benzo[a]pyrene <=> Benzo[a]pyrene-cis-9,10-dihydrodiol. Benzo[a]pyrene + Oxygen + NADH + H+ <=> Benzo[a]pyrene-cis-9,10-dihydrodiol + NAD+ (R09159, EC 1.14.12.12). Catalysed by naphthalene 1,2-dioxygenase ferredoxin component: K3740_22565.
  2,4-Dinitrotoluene <=> 4-Methyl-5-nitrocatechol. 2,4-Dinitrotoluene + NADH + Oxygen + H+ <=> 4-Methyl-5-nitrocatechol + NAD+ + Nitrite (R09233, EC 1.14.12.24). Catalysed by naphthalene 1,2-dioxygenase ferredoxin component: K3740_22565.
  D-erythro-3-Hydroxyaspartate <=> Glyoxylate + Glycine. D-erythro-3-Hydroxyaspartate <=> Glycine + Glyoxylate (R09718, EC 4.1.3.41). Catalysed by 3-hydroxy-D-aspartate aldolase: K3740_13110.
  1D-chiro-Inositol <=> 1-Keto-D-chiro-inositol. 1D-chiro-Inositol + NAD+ <=> 1-Keto-D-chiro-inositol + NADH + H+ (R09951, EC 1.1.1.369). Catalysed by myo-inositol 2-dehydrogenase / D-chiro-inositol 1-dehydrogenase: iolG.
  D-erythro-3-Hydroxyaspartate <=> Iminoaspartate. D-erythro-3-Hydroxyaspartate <=> Iminoaspartate + H2O (R13464, EC 4.2.1.184). Catalysed by (3S)-3-hydroxy-D-aspartate dehydratase: K3740_13105.

Other genes on the map:
  K3740_00915: CoA transferase [K01796; EC 5.1.99.4]
  K3740_06420: 2Fe-2S iron-sulfur cluster binding domain-containing protein [K04755]
  K3740_13115: ornithine cyclodeaminase family protein [K28178; EC 1.4.1.29]

This pathway is Microbial metabolism in diverse environments - Ruegeria conchae.
KEGG pathway rcon01120

Modules complete in this genome:
  Pentose phosphate pathway, non-oxidative phase, fructose-6P => ribose-5P (M00007)
  Entner-Doudoroff pathway, glucose-6P => glyceraldehyde-3P + pyruvate (M00008)
  Ethylmalonyl pathway (M00373)
  Denitrification, nitrate => nitrogen (M00529)
  Phosphate acetyltransferase-acetate kinase pathway, acetyl-CoA => acetate (M00579)
  CAM (Crassulacean acid metabolism), light (M00169)
